One subsystem of Lactobacillus sakei subsp sakei DSM 20017 JCM 1157 (complicatedZ/CGP), a genome-scale metabolic model of an organism or community that the file does not name: 4 reactions and 2 genes.

1. Dimethylallyltranstransferase, EC 2.5.1.1
   Dimethylallyl diphosphate + Isopentenyl diphosphate => Geranyl diphosphate + Diphosphate  (cytosol)
   Genes: unknown gene and LEUCM_RS08795 and unknown genes
   Rhea 22411; KEGG R01658; MetaNetX MNXR97512

2. Geranyltranstransferase, EC 2.5.1.10
   Geranyl diphosphate + Isopentenyl diphosphate => Farnesyl diphosphate + Diphosphate  (cytosol)
   Genes: unknown gene and LEUCM_RS08795 and unknown genes
   Rhea 19364; KEGG R02003; MetaNetX MNXR99634

3. Farnesyltranstransferase (Trans, Trans, Cis-Geranylgeranyl Diphosphate-Generating), EC 2.5.1.-
   Farnesyl diphosphate + Isopentenyl diphosphate => Diphosphate + trans,trans,cis-Geranylgeranyl diphosphate  (cytosol)
   Genes: LEUCM_RS05985
   MetaNetX MNXR99666

4. (R)-Mevalonate:NADP+ Oxidoreductase (Coa Acylating), EC 1.1.1.34
   CoA + (R)-mevalonate + 2 NADP+ <=> 2 H+ + Hydroxymethylglutaryl-CoA + 2 NADPH  (cytosol)
   MetaNetX MNXR2981

Subsystem: Cholesterol metabolism